KBase model GCF_000013125.1: Alanine, aspartate and glutamate metabolism
Organism: Anaplasma phagocytophilum str. HZ
10 reactions and 7 genes.
The model file names no subsystems; reactions are grouped by the subsystem or pathway that their identifiers have in BiGG, VMH, KEGG or MetaCyc, so a group may be only a fragment of its pathway.

- 2 H2O + NAD + 1-Pyrroline-5-carboxylate <=> NADH + L-Glutamate + H+ in the cytosol. (S)-1-pyrroline-5-carboxylate:NAD+ oxidoreductase (EC 1.5.1.12), encoded by APH_RS02790.
- H2O + NAD + L-Glutamate <=> NADH + NH3 + 2-Oxoglutarate + H+ in the cytosol. L-Glutamate:NAD+ oxidoreductase (deaminating) (EC 1.4.1.2, 1.4.1.3, 1.4.1.4), encoded by APH_RS02380.
- 2-Oxoglutarate + L-Aspartate <=> L-Glutamate + Oxaloacetate in the cytosol. L-Aspartate:2-oxoglutarate aminotransferase (EC 2.6.1.1), encoded by APH_RS02765.
- ATP + NH3 + L-Glutamate => ADP + Phosphate + L-Glutamine + H+ in the cytosol. L-Glutamate:ammonia ligase (ADP-forming) (EC 6.3.1.2), encoded by APH_RS04205 or APH_RS05040.
- H2O + L-Glutamine => NH3 + L-Glutamate in the cytosol. L-Glutamine amidohydrolase (EC 3.5.1.2, 3.5.1.38, 6.3.5.4), encoded by APH_RS05865.
- NADP + 2 L-Glutamate <=> NADPH + 2-Oxoglutarate + L-Glutamine + H+ in the cytosol. L-Glutamate:NADP+ oxidoreductase (transaminating) (EC 1.4.1.13), encoded by APH_RS02345.
- H2O + ATP + L-Aspartate + L-Glutamine => PPi + AMP + L-Glutamate + 2 H+ + L-Asparagine in the cytosol. L-aspartate:L-glutamine amido-ligase (AMP-forming) (EC 6.3.5.4), no gene assigned.
- Pyruvate + L-Glutamate => 2-Oxoglutarate + L-Alanine in the cytosol. L-Alanine:2-oxoglutarate aminotransferase (EC 2.6.1.2), no gene assigned.
- ATP + L-Aspartate + Citrulline => PPi + AMP + 2 H+ + L-Argininosuccinate in the cytosol. L-Citrulline:L-aspartate ligase (AMP-forming) (EC 6.3.4.5), no gene assigned.
- L-Argininosuccinate => L-Arginine + Fumarate in the cytosol. 2-(Nomega-L-arginino)succinate arginine-lyase (fumarate-forming) (EC 4.3.2.1), no gene assigned.

Genes: APH_RS02790, APH_RS02380, APH_RS04205, APH_RS05040, APH_RS05865, APH_RS02765, APH_RS02345